One subsystem of Path2Models BMID000000141565, a genome-scale metabolic model of Treponema succinifaciens (strain ATCC 33096 / DSM 2489 / 6091): 3 reactions and 8 genes.
The model assigns no subsystems; reactions are grouped by the KEGG pathway of their KEGG reaction, so a group may be only a fragment of its pathway. Arrows are two-way because the pipeline did not curate directions.

1. acetyl-CoA:phosphate acetyltransferase, EC 2.3.1.8
   CoA + acetyl phosphate(2-) <=> acetyl-CoA(4-) + phosphate  (intracellular)
   Genes: pta [Tresu_2163] or MetaCyc_GHSS_2206_MONOMER

2. ATP:acetate phosphotransferase, EC 2.7.2.1, 2.7.2.15
   acetyl phosphate(2-) + ADP <=> acetate + ATP  (intracellular)
   Genes: TRESU_RS00385 [Tresu_0074] or MetaCyc_GHSS_76_MONOMER

3. L-glutamate:NAD+ oxidoreductase (deaminating), EC 1.4.1.2, 1.4.1.3, 1.4.1.4
   H2O + NAD(+) + L-glutamate <=> H(+) + NADH(2-) + NH4(+) + 2-oxoglutarate  (intracellular)
   Genes: gdhA [Tresu_2200] or gltA [Tresu_0093] or TRESU_RS01720 [Tresu_0338] or TRESU_RS06930 [Tresu_1354]

Genes: pta, MetaCyc_GHSS_2206_MONOMER, TRESU_RS00385, MetaCyc_GHSS_76_MONOMER, gdhA, gltA, TRESU_RS01720, TRESU_RS06930

Subsystem: Taurine and hypotaurine metabolism